formaldehyde oxidation I in an organism or community that the file does not name
Subsystem of C_scindens_ATCC35704 (cumbof/muODE), a genome-scale metabolic model of an organism or community that the file does not name. It holds 5 reactions and 2 genes.

1. D-glucose-6-phosphate aldose-ketose-isomerase, EC 5.3.1.9
   D-glucose-6-phosphate ⇌ D-fructose-6-phosphate  (cytosol)
   Genes: CP036170_1_982

2. beta-D-Glucose 6-phosphate ketol-isomerase, EC 5.3.1.9
   beta-D-Glucose 6-phosphate ⇌ D-fructose-6-phosphate  (cytosol)
   Genes: CP036170_1_982

3. alpha-D-Glucose 6-phosphate ketol-isomerase, EC 5.3.1.9
   D-glucose-6-phosphate ⇌ beta-D-Glucose 6-phosphate  (cytosol)
   Genes: CP036170_1_982

4. rxn11040, EC 1.1.1.44
   NAD + 6-Phospho-D-gluconate → CO2 + NADH + D-Ribulose5-phosphate  (cytosol)
   Genes: CP036170_1_683

5. alpha-D-Glucose 6-phosphate ketol-isomerase, EC 5.3.1.9
   6-O-phosphonato-alpha-D-glucopyranose ⇌ 6-O-phosphonato-beta-D-fructofuranose  (cytosol)
   Genes: CP036170_1_982